Organism: Mus musculus
Category: Metabolite Pathway / Metabolic

Summary:
A triglyceride (TG, triacylglycerol, TAG, or triacylglyceride) is an ester derived from glycerol and three fatty acids. Triglycerides are the main constituents of body fat in humans and other animals, as well as vegetable fat. They are also present in the blood to enable the bidirectional transference of adipose fat and blood glucose from the liver, and are a major component of human skin oils. (Wikipedia) De novo biosynthesis of triglycerides is also known as the phosphatidic acid pathway, and it is mainly associated with the liver and adipose tissue. All membrane-localized enzymes are coloured dark green in the image. First, dihydroxyacetone phosphate (or glycerone phosphate) from glycolysis is used by the cytosolic enzyme glycerol-3-phosphate dehydrogenase [NAD(+)] to synthesize sn-glycerol 3-phosphate. Second, the mitochondrial outer membrane enzyme glycerol-3-phosphate acyltransferase esterifies an acyl-group to the sn-1 position of sn-glycerol 3-phosphate to form 1-acyl-sn-glycerol 3-phosphate (lysophosphatidic acid or LPA). The next three steps are localized to the endoplasmic reticulum membrane. The enzyme 1-acyl-sn-glycerol-3-phosphate acyltransferase converts LPA into phosphatidic acid (1,2-diacyl-sn-glycerol 3-phosphate) by esterifying an acyl-group to the sn-2 position of the glycerol backbone. Next, magnesium-dependent phosphatidate phosphatase catalyzes the conversion of phosphatidic acid into diacylglycerol. Last, the enzyme diacylglycerol O-acyltransferase synthesizes triacylglycerol from diacylglycerol and a fatty acyl-CoA.

Reactions among these elements:
1. Dihydroxyacetone phosphate + NADH => Glycerol 3-phosphate + NAD; catalyst: Glycerol-3-phosphate dehydrogenase [NAD(+)], cytoplasmic (Gpd1)
2. Nervonoyl-CoA + Glycerol 3-phosphate => Coenzyme A + LysoPA(24:1(15Z)/0:0); catalyst: Glycerol-3-phosphate acyltransferase (Gpam)
3. LysoPA(24:1(15Z)/0:0) + Palmitoleyl-CoA => Coenzyme A + PA(24:1(15Z)/16:1(9Z)); catalyst: 1-Acyl-sn-glycerol-3-phosphate acyltransferase
4. PA(24:1(15Z)/16:1(9Z)) + Water => DG(24:1(15Z)/16:1(9Z)/0:0) + Phosphate; catalyst: Phosphatidate phosphatase
5. DG(24:1(15Z)/16:1(9Z)/0:0) + Eicosadienoyl-CoA => TG(24:1(15Z)/16:1(9Z)/20:2(11Z,14Z)) + Coenzyme A; catalyst: Diacylglycerol O-acyltransferase

Proteins:
Glycerol-3-phosphate dehydrogenase [NAD(+)], cytoplasmic (Gpd1, P13707)

Metabolites:
Coenzyme A; DG(24:1(15Z)/16:1(9Z)/0:0); Dihydroxyacetone phosphate; Eicosadienoyl-CoA; Glycerol 3-phosphate; Hydrogen Ion; LysoPA(24:1(15Z)/0:0); NAD; NADH; Nervonoyl-CoA; PA(24:1(15Z)/16:1(9Z)); Palmitoleyl-CoA; Phosphate; TG(24:1(15Z)/16:1(9Z)/20:2(11Z,14Z)); Water

References:
PMID 3027100, PMID 3755721, PMID 3015943, PMID 1721057, PMID 16682971, PMID 16141072, PMID 9299423, PMID 14656967, PMID 15367102, PMID 11792863, PMID 11138012, PMID 9789033

Pathway: De Novo Triacylglycerol Biosynthesis TG(24:1(15Z)/16:1(9Z)/20:2(11Z,14Z)) (SMP0145665)